SRR9275430.asm1 (Gibbons-Lab/2021_microbiome_course_data), a genome-scale metabolic model of an organism or community that the file does not name: subsystems with one or two reactions
The model file names no subsystems; reactions are grouped by the subsystem or pathway that their identifiers have in BiGG, VMH, KEGG or MetaCyc, so a group may be only a fragment of its pathway.

- (R)-Propane-1,2-diol => H2O + Propanal in the cytosol. R Propane 1 2 diol dehydratase, no gene assigned.
Subsystem: 1 2 Propanediol Catabolism

- 2-Dehydropantoate <=> 3-Methyl-2-oxobutanoate + Formaldehyde in the cytosol. 2-dehydropantoate formaldehyde-lyase (3-methyl-2-oxobutanoate-forming) (EC 2.1.2.11, 4.1.2.12), no gene assigned.
Subsystem: Pantothenate and CoA biosynthesis

- 2-Oxoglutarate + H+ + Isochorismate <=> 2-Succinyl-6-hydroxy-2,4-cyclohexadiene-1-carboxylate + CO2 + Pyruvate in the cytosol. 2 succinyl 6 hydroxy 2 4 cyclohexadiene 1 carboxylate synthase (EC 2.2.1.9, 2.5.1.64, 4.1.1.71, 4.1.3.-, 4.2.99.20), no gene assigned.
- All-trans-Heptaprenyl diphosphate + Isopentenyl diphosphate => All-trans-Octaprenyl diphosphate + Diphosphate in the cytosol. R05611, no gene assigned.
Subsystem: Ubiquinone and other terpenoid-quinone biosynthesis

- 4-Aminobutanal + H2O + NADP+ <=> 4-Aminobutanoate + 2 H+ + NADPH in the cytosol. 4-Aminobutyraldehyde:NAD+ oxidoreductase (EC 1.2.1.3), encoded by k141_62_131.
Subsystem: Urea cycle and metabolism of amino groups

- 4-Hydroxyphenylacetaldehyde + H2O + NAD+ <=> 4-Hydroxyphenylacetate + 2 H+ + NADH in the cytosol. Aldehyde dehydrogenase  4 hydroxyphenylacetaldehyde  NAD (EC 1.2.1.53), encoded by k141_62_131.
Subsystem: Aromatic Acid Breakdown

- N-Acetyl-D-glucosamine 6-phosphate <=> N-Acetyl-D-glucosamine 1-phosphate in the cytosol. Phosphoacetylglucosamine mutase (EC 5.4.2.3), encoded by k141_69_16.
Subsystem: Aminosugars metabolism

- O-Acetyl-L-serine + Selenide => Acetate + Selenocysteine in the cytosol. O3-Acetyl-L-serine acetate-lyase (adding hydrogen sulfide), cytosol (EC 2.5.1.47), encoded by k141_62_163.
- NADPH + Selenocysteine => L-Alanine + NADP+ + Selenide in the cytosol. Selenocysteine lyase (nadph), encoded by k141_49_102.
Subsystem: Selenoamino acid metabolism

- R Acetoin + CoA + NAD+ => Acetaldehyde + Acetyl-CoA + H+ + NADH in the cytosol. Acetoin dehydrogenase, encoded by k141_26_22.
Subsystem: Alternate Carbon, Butanediol Metabolism

- Acetyl phosphate + H2O => Acetate + H+ + Phosphate in the cytosol. Acylphosphatase (2) (EC 3.6.1.7), encoded by k141_51_3.
Subsystem: Pyruvate Met

- L-Glutamate + N-Acetyl-L-2-amino-6-oxopimelate <=> 2-Oxoglutarate + N6-Acetyl-LL-2,6-diaminoheptanedioate in the cytosol. E N-acetyl-L,L-diaminopimelate aminotransferase (EC 2.6.1.-), encoded by k141_62_68.
- H2O + N6-Acetyl-LL-2,6-diaminoheptanedioate <=> LL-2,6-Diaminoheptanedioate + Acetate in the cytosol. N-acetyl-L,L-diaminopimelate deacetylase (EC 3.5.1.47), encoded by k141_49_11.
Subsystem: Lysine biosynthesis

- 2-Aminoethylphosphonate + Pyruvate => Phosphonoacetaldehyde + L-Alanine + H+ in the cytosol. 2 aminoethylphosphonate pyruvate transaminase (EC 2.6.1.37), no gene assigned.
Subsystem: aminophosphonate metabolism

- 5-amino-1-(5-phospho-D-ribosyl)imidazole + H2O => 4-Amino-5-hydroxymethyl-2-methylpyrimidine + Glycolaldehyde + 0.5 O2 + Phosphate in the cytosol. 4 amino 5 hydroxymethyl 2 methylpyrimidine synthetase, encoded by k141_12_16.
Subsystem: Coenzymes and prosthetic groups

- O Acetyl L homoserine + Hydrogen sulfide => Acetate + L-Homocysteine + H+ in the cytosol. O-aceytlhomoserine thiol lyase, encoded by k141_49_33.
Subsystem: Amino acid metabolism: Cysteine and Methionine metabolism

- 5-amino-1-(5-phospho-D-ribosyl)imidazole + CO2 <=> 5-amino-1-(5-phospho-D-ribosyl)imidazole-4-carboxylate + H+ in the cytosol. Phosphoribosylaminoimidazole carboxylase (EC 4.1.1.21), encoded by k141_62_136 or k141_62_137 or (k141_62_136 and k141_62_137).
Subsystem: IMP Biosynthesis

- (S)-3-Methyl-2-oxopentanoate + L-Glutamate <=> 2-Oxoglutarate + L-Isoleucine in the cytosol. Branched-chain-amino-acid transaminase, encoded by k141_49_119.
- 2-Oxoglutarate + D-Alanine <=> D-Glutamate + Pyruvate in the cytosol. D-alanine transaminase (EC 2.6.1.21), encoded by k141_15_29.
Subsystem: Stickland Reaction

- D-Glyceraldehyde + H+ + NADPH <=> Glycerol + NADP+ in the cytosol. Alcohol dehydrogenase  glycerol  NADP (EC 1.1.1.2, 1.1.1.21, 1.1.1.372, 1.1.1.72), encoded by k141_23_10 or k141_23_104 or k141_51_1 or k141_56_2 or k141_60_18 or k141_62_119.
- D-Glyceraldehyde + H2O + NAD+ => (R)-Glycerate + 2 H+ + NADH in the cytosol. D-Glyceraldehyde dehydrogenase (EC 1.2.1.3), encoded by k141_62_131.
Subsystem: Glycerolipid metabolism

- H2O + (S)-Methylmalonate semialdehyde + NAD+ <=> 2 H+ + Methylmalonate + NADH in the cytosol. ALDH_1, no gene assigned.
- Glutaryl-CoA mitochondria <=> Crotonoyl-CoA + CO2 + H+ in the cytosol. GCDH, no gene assigned.
Subsystem: Lysine degradation

- Acetamide + H2O => Acetate + Ammonium in the cytosol. Amidase (EC 3.5.1.4), encoded by k141_63_177.
- Choline + NAD+ => Betaine aldehyde + H+ + NADH in the cytosol. Choline dehydrogenase (EC 1.1.1.1), encoded by k141_23_10 or k141_23_104.
Subsystem: Other Amino Acid Metabolism

- Chorismate + Ammonium => Anthranilate + H2O + H+ + Pyruvate in the cytosol. Anthranilate synthase 2 (EC 4.1.3.27), encoded by k141_4_15 or k141_9_20 or (k141_4_15 and k141_9_20).
Subsystem: Phenylalanine, tyrosine and tryptophan biosynthesis

- Beta-Alanine + Pyruvate <=> L-Alanine + Malonate semialdehyde in the cytosol. B alanine pyruvate aminotransferase (EC 2.6.1.18), encoded by k141_58_27.
Subsystem: beta-Alanine metabolism

- ATP + H+ + Pantetheine 4'-phosphate => Dephospho-CoA + Diphosphate in the cytosol. ATP:pantetheine-4'-phosphate adenylyltransferase (EC 2.7.7.3), encoded by k141_63_58.
Subsystem: Cofactor and Prosthetic Group Biosynthesis, Pantothenate and CoA Biosynthesis

- Cellobiose + H2O => 2 D-Glucose in the periplasm. Beta glucosidase  periplasmic, encoded by k141_27_5.
Subsystem: Cell Envelope Biosynthesis, Cellulose Metabolism

- Choline + FAD => Betaine aldehyde + FADH2 in the cytosol. Choline dehydrogenase  FAD dependent (EC 1.1.99.1), encoded by k141_18_7.
Subsystem: Other function

- Carbon monoxide + 2 Oxidized ferredoxin + H2O <=> CO2 + 2 Reduced ferredoxin + 2 H+ in the cytosol. MNXR26399, no gene assigned.
Subsystem: Carbon metabolism

- 2 H+ [cytosol] + Menaquinol 7 [cytosol] + 0.5 O2 [cytosol] => H2O [cytosol] + 2 H+ [extracellular space] + Menaquinone 7 [cytosol]. Menaquinol oxidase  71 protons, encoded by k141_8_2.
- FMN C17H19N4O9P + H+ + NADPH => Flavin mononucleotide reduced C17H21N4O9P + NADP+ in the cytosol. FMN reductase  NADPH dependent, no gene assigned.
Subsystem: Membrane bioenergetics

- L-2,4-Diaminobutanoate + 2-Oxoglutarate + H+ <=> L-Aspartate 4-semialdehyde + L-Glutamate in the cytosol. DABA aminotransferase, encoded by k141_58_27.
Subsystem: Alternate Carbon and Nitrogen source, Ectoine Metabolism

- 7,8-Dihydrofolate + H+ + NADH => NAD+ + 5,6,7,8-Tetrahydrofolate in the cytosol. Dihydrofolate reductase (NAD+) (EC 1.5.1.3), encoded by k141_23_19.
- S Aminomethyldihydrolipoylprotein CH6NS2X + 5,6,7,8-Tetrahydrofolate => Dihydrolipolprotein H2S2X + 5,10-Methylenetetrahydrofolate + Ammonium in the cytosol. Glycine cleavage complex (EC 2.1.2.10), no gene assigned.
Subsystem: One carbon pool by folate

- 2,5-diketo-D-gluconate + H+ + NADPH => 2-Dehydro-D-gluconate + NADP+ in the cytosol. 2 5 diketo D gluconate reductase, encoded by k141_60_18.
Subsystem: Alternate Carbon, Ascorbate and Aldarate Metabolism

- L-Methionine <=> D-Methionine in the cytosol. Methionine racemase, no gene assigned.
Subsystem: Alternate Carbon and Nitrogen source, D Amino acids Metabolism

- 5,6-dihydrouracil + NADP+ <=> H+ + NADPH + Uracil in the cytosol. Dihydrouracil dehydrogenase (NADP) (EC 1.3.1.2), encoded by k141_31_4 or (k141_31_4 and k141_71_14).
Subsystem: Pyrimidine catabolism

- 2,3-diketo-5-methylthio-1-phosphopentane + H2O => 1,2-Dihydroxy-5-(methylthio)pent-1-en-3-one + Phosphate in the cytosol. Enolase-phosphatase E1 (EC 3.1.3.77), no gene assigned.
Subsystem: Methionine Salvage

- FADH2 + Menaquinone 7 => FAD + Menaquinol 7 in the cytosol. FADH2 dehydrogenase (menaquinone 7 as acceptor), no gene assigned.
- Glyceraldehyde 3-phosphate + NAD+ + Phosphate => 3-Phospho-D-glyceroyl phosphate + NADH + H+ in the cytosol. Glyceraldehyde-3-phosphate dehydrogenase, encoded by k141_51_81.
Subsystem: Energy Production and Conversion

- Farnesyl diphosphate + Isopentenyl diphosphate => Geranylgeranyl diphosphate + Diphosphate in the cytosol. Farnesyltranstransferase (EC 2.5.1.29), encoded by k141_12_29 or k141_15_34.
- Acetoacetyl-CoA + Acetyl-CoA + H2O => CoA + H+ + Hydroxymethylglutaryl CoA in the cytosol. Hydroxymethylglutaryl CoA synthase (EC 2.3.3.10), no gene assigned.
Subsystem: Cholesterol metabolism

- Beta-1,3/1,4-glucan (Barley, n=4, Glc beta1->3,4 Glc) + 3 H2O => 4 D-Glucose in the cytosol. Glucan hydrolysis by beta-1,4- and beta-1,3 glucosidase, encoded by k141_18_20 or k141_27_5.
- Beta-1,3/1,4-glucan (Barley, n=6, Glc beta1->3,4 Glc) + 5 H2O => 6 D-Glucose in the cytosol. Glucan hydrolysis by beta-1,4- and beta-1,3 glucosidase, encoded by k141_18_20 or k141_27_5.
Subsystem: Glucan Metabolism

- 2 Reduced glutathione + Hydrogen peroxide => Oxidized glutathione + 2 H2O in the cytosol. Glutathione peridoxase (EC 1.11.1.9), encoded by k141_58_34.
Subsystem: Glutathione metabolism

- H+ + NADPH <=> Hydrogen + NADP+ in the cytosol. Bidirectional [NiFe] Hydrogenase (EC 1.12.1.3, 1.12.1.5), no gene assigned.
Subsystem: Hydrogen production

- 3-Hydroxy-2-methylpropanoate + NAD+ => H+ + S Methylmalonate semialdehyde + NADH in the cytosol. 3 hydroxyacyl CoA dehydrogenase, no gene assigned.
- Acetyl-CoA + 17 H+ + 6 Malonyl CoA + 12 NADPH => 6 CO2 + 7 CoA + 5 H2O + 12 NADP+ + Tetradecanoate (n-C14:0) in the cytosol. B-ketoacyl synthetase (n-C14:0) (EC 2.3.1.41), encoded by k141_50_27.
Subsystem: Lipids

- (3S)-3-Hydroxyadipyl-CoA => Hydrogen + 3-Oxoadipyl-CoA in the cytosol. 3-hydroxyadipyl-CoA dehydrogenase, encoded by k141_12_72.
Subsystem: Phenylacetyl-CoA pathway

- Mercaptopyruvate + Sulfite => Pyruvate + Thiosulfate in the cytosol. 3-Mercaptopyruvate:Cyanide Sulfurtransferase, no gene assigned.
Subsystem: Sulfite metabolism

- Isocitrate + NAD+ <=> 2-Oxoglutarate + CO2 + NADH in the cytosol. Isocitrate dehydrogenase (NAD) (EC 1.1.1.286, 1.1.1.41), encoded by k141_69_50.
Subsystem: Citrate cycle (TCA cycle)

- Acetyl-CoA + 20 H+ + 7 Malonyl CoA + 14 NADPH => 7 CO2 + 8 CoA + 6 H2O + Hexadecanoate (n-C16:0) + 14 NADP+ in the cytosol. B-ketoacyl synthetase (palmitate, n-C16:0) (EC 2.3.1.41, 2.3.1.85), encoded by k141_50_27.
Subsystem: Fatty acid elongation

- 2-Oxoglutarate + L-Lysine <=> L 2 Aminoadipate 6 semialdehyde + L-Glutamate in the cytosol. R00457, no gene assigned.
Subsystem: L-alpha-aminoadipic acid (L-AAA) biosynthesis

- H2O + Laminaribiose => 2 D-Glucose in the cytosol. Laminaribiase, encoded by k141_18_20 or k141_27_5.
Subsystem: Laminarine Metabolism

- H2O + Mannotriose (beta-1,4) => D-Mannose + Mannobiose (beta-1,4) in the cytosol. Mannase, no gene assigned.
- H2O + Mannobiose (beta-1,4) => 2 D-Mannose in the cytosol. Mannase, no gene assigned.
Subsystem: Mannan Metabolism

- D-Mannose <=> D-Glucose in the cytosol. Manose epimerase, encoded by k141_51_53.
Subsystem: Alternate Carbon

- 2-C-methyl-D-erythritol 2,4-cyclodiphosphate + Reduced ferredoxin + H+ <=> Oxidized ferredoxin + 1-hydroxy-2-methyl-2-(E)-butenyl 4-diphosphate + H2O in the cytosol. MECDPDH4E, encoded by k141_12_32.
- 2-C-methyl-D-erythritol 2,4-cyclodiphosphate + NADPH => 1-hydroxy-2-methyl-2-(E)-butenyl 4-diphosphate + H2O + NADP+ in the cytosol. 2C-methyl-D-erythritol 2,4 cyclodiphosphate dehydratase, encoded by k141_12_32.
Subsystem: Terpenoid backbone biosynthesis

- D-Glucose 6-phosphate <=> 1D-myo-Inositol 3-phosphate in the cytosol. 1D-myo-inositol-3-phosphate lyase (isomerizing) (EC 5.5.1.4), no gene assigned.
- H2O + 1D-myo-Inositol 3-phosphate => Myo-Inositol + Phosphate in the cytosol. 1D-myo-Inositol 3-phosphate phosphohydrolase (EC 3.1.3.25), encoded by k141_36_13.
Subsystem: Inositol phosphate metabolism

- CoA + (S)-Methylmalonate semialdehyde + NAD+ => CO2 + NADH + Propanoyl-CoA in the cytosol. (S)-Methylmalonate semialdehyde:NAD+ oxidoreductase (CoA-propanoylating) (EC 1.2.1.27), no gene assigned.
- ATP + Bicarbonate + Propanoyl-CoA => ADP + H+ + (S)-Methylmalonyl-CoA + Phosphate in the cytosol. Propionyl-CoA carboxylase (EC 6.4.1.3), encoded by k141_8_12 or (k141_8_12 and k141_8_13).
Subsystem: Propanoate metabolism

- Methanethiol + 3 H2O + 3 NADP+ <=> 4 H+ + Methanesulfonate + 3 NADPH in the cytosol. Metanesulfonate reductase  NADPH2 (EC 1.8.2.2), no gene assigned.
- 2 H+ + Adenosine 3',5'-bisphosphate + Sulfate <=> H2O + 3'-Phosphoadenylyl sulfate in the cytosol. PAPSSH (EC 3.6.2.2), no gene assigned.
Subsystem: Sulfur metabolism

- Nitrite [cytosol] <=> Nitrite [extracellular space]. Nitrite transport, extracellular, no gene assigned.
- Zinc [extracellular space] => Zinc [cytosol]. Cation Diffusion Facilitator (Cdf) Tcdb:2.A.4.2.3, encoded by k141_15_7.
Subsystem: Channel-type facilitator

- H+ + Ammonia <=> Ammonium in the cytosol. Ammomnium proton dissociation, spontaneous (no gene).
Subsystem: Other

- Nitrate [extracellular space] <=> Nitrate [cytosol]. Nitrate transport, extracellular, no gene assigned.
Subsystem: NO3 transport

- ATP + H2O => ADP + H+ + Phosphate in the cytosol. Nucleoside-triphosphatase (ATP) (EC 3.6.1.15, 3.6.1.3, 3.6.1.5, 3.6.1.8, 3.6.3.1, 3.6.3.10, 3.6.3.11, 3.6.3.12, 3.6.3.14, 3.6.3.15, 3.6.3.16, 3.6.3.17, 3.6.3.18, 3.6.3.19, 3.6.3.2, 3.6.3.20, 3.6.3.21, 3.6.3.22, 3.6.3.23, 3.6.3.24, 3.6.3.25, 3.6.3.26, 3.6.3.27, 3.6.3.28, 3.6.3.29, 3.6.3.3, 3.6.3.30, 3.6.3.31, 3.6.3.32, 3.6.3.33, 3.6.3.34, 3.6.3.35, 3.6.3.36, 3.6.3.37, 3.6.3.38, 3.6.3.39, 3.6.3.4, 3.6.3.40, 3.6.3.41, 3.6.3.42, 3.6.3.43, 3.6.3.44, 3.6.3.46, 3.6.3.47, 3.6.3.48, 3.6.3.49, 3.6.3.5, 3.6.3.50, 3.6.3.51, 3.6.3.52, 3.6.3.53, 3.6.3.54, 3.6.3.6, 3.6.3.7, 3.6.3.8, 3.6.3.9, 3.6.4.1, 3.6.4.10, 3.6.4.11, 3.6.4.12, 3.6.4.13, 3.6.4.2, 3.6.4.3, 3.6.4.4, 3.6.4.5, 3.6.4.6, 3.6.4.7, 3.6.4.8, 3.6.4.9), encoded by k141_50_20.
- ATP + H2O => ADP + H+ + Phosphate in the cytosol. ATP maintenance requirement (EC 3.6.1.15, 3.6.1.3, 3.6.1.5), no gene assigned.
Subsystem: Biomass and maintenance functions

- Nitrate + Reduced thioredoxin => H2O + Nitrite + Oxidized thioredoxin in the cytosol. NTRARz, encoded by k141_58_34.
Subsystem: Nitrite metabolism

- ATP [cytosol] + H2O [cytosol] + Ornithine [extracellular space] => ADP [cytosol] + H+ [cytosol] + Ornithine [cytosol] + Phosphate [cytosol]. Ornithine transport via ABC system (EC 3.6.3.21), encoded by k141_12_51.
Subsystem: ORN transport

- ATP + Bicarbonate + Pyruvate => ADP + H+ + Oxaloacetate + Phosphate in the cytosol. Pyruvate carboxylase (EC 6.4.1.1), encoded by k141_8_13.
- Dihydrolipoamide + NAD+ => H+ + Lipoamide + NADH in the cytosol. Pyruvate dehydrogenase (dihydrolipoamide dehydrogenase) reversible (EC 1.8.1.4), encoded by k141_23_56 or k141_62_81.
Subsystem: TCA cycle

- CoA + FMN C17H19N4O9P + H+ + Pyruvate => Acetyl-CoA + CO2 + Reduced FMN in the cytosol. PDH2, no gene assigned.
Subsystem: Glycolysis

- H+ + Lipoamide + Pyruvate => S-Acetyldihydrolipoamide + CO2 in the cytosol. Pyruvate dehydrogenase (lipoamide) (EC 1.2.4.1), encoded by k141_23_56.
- S-Acetyldihydrolipoamide + CoA <=> Acetyl-CoA + Dihydrolipoamide in the cytosol. Pyruvate dehydrogenase (dihydrolipoamide) reversible (EC 2.3.1.12, 2.3.1.168), no gene assigned.
Subsystem: Gluconeogenesis

- Pyridoxamine + Pyruvate <=> L-Alanine + Pyridoxal in the cytosol. Pyridoxamine-pyruvic transaminase, no gene assigned.
- H+ + NADPH + Pyridoxal => NADP+ + Pyridoxine in the cytosol. Pyridoxine:NADP+ 4-oxidoreductase (EC 1.1.1.65), encoded by k141_63_56.
Subsystem: Vitamin B6 metabolism

- H2O + O2 + Phenethylamine => Hydrogen peroxide + Ammonium + Phenylacetaldehyde in the cytosol. Phenethylamine oxidase (EC 1.4.3.21, 1.4.3.22, 1.4.3.4, 1.4.3.6), no gene assigned.
Subsystem: Phenylalanine metabolism

- Bicarbonate + Phosphoenolpyruvate => Oxaloacetate + Phosphate in the cytosol. Phosphoenolpyruvate carboxylase, encoded by k141_5_10.
Subsystem: Pyruvate metabolism/TCA Reactions

- Phosphonoacetaldehyde + H2O + H+ + NAD+ => NADH + Phosphonoacetate in the cytosol. PHHL2, encoded by k141_62_131.
- H2O + Phosphonoacetate <=> Acetate + 3 H+ + Phosphate in the cytosol. PHHL, no gene assigned.
Subsystem: Phosphonate and phosphate metabolism

- D-Fructose 6-phosphate + Phosphate => Acetyl phosphate + D-Erythrose 4-phosphate + H2O in the cytosol. Phosphoketolase (fructose-6-phosphate utilizing), encoded by k141_49_5.
Subsystem: Calvin cycle/Pentose phosphate pathway

- 47 GDP + Polyphosphate 50 => 47 GTP + Inorganic triphosphate in the cytosol. Polyphosphate utilization  GDP dependent, encoded by k141_29_19.
- 47 ATP + Inorganic triphosphate <=> 47 ADP + Polyphosphate 50 in the cytosol. Polyphosphate kinase  PolyP synthesis, encoded by k141_29_19.
Subsystem: Inorganic polyphosphates metabolism

- Alpha-D-Ribose 5-phosphate + Uracil => H2O + Pseudouridine 5 phosphate in the cytosol. Pseudouridylate synthase, encoded by k141_12_7 or k141_69_3.
Subsystem: Translation

- H2O + Raffinose => D-Fructose + Melibiose in the cytosol. Raffinose hydrolyzing enzyme (EC 3.2.1.26), encoded by k141_12_25.
Subsystem: Raffinose Metabolism

- H2O + Raffinose => D-Fructose + Melibiose in the periplasm. Raffinose hydrolase (EC 3.2.1.26), encoded by k141_12_25.
Subsystem: Alternate Carbon source

- H+ + NADPH + Succinyl-CoA <=> CoA + NADP+ + Succinic semialdehyde in the cytosol. Succinyl-coA reductase (NADPH) (EC 1.2.1.76), encoded by k141_23_104.
Subsystem: Oxidoreduction of electron transfer metabolites

- L-Cysteine + 1-deoxy-D-xylulose + L-Tyrosine => 4-Hydroxy-benzyl alcohol + 4-Methyl-5-(2-hydroxyethyl)-thiazole + CO2 + H2O + 2 H+ + Ammonium + Pyruvate in the cytosol. THZSN, encoded by k141_62_61.
Subsystem: Thiamin Biosynthesis

- H2O + UDP-N-acetyl-D-glucosamine <=> N-Acetyl-D-mannosamine + H+ + UDP in the cytosol. UDP-N-acetyl-D-glucosamine 2-epimerase (Hydrolysis) (EC 3.2.1.183, 5.1.3.14, 5.1.3.7), encoded by k141_60_38 or k141_63_3.
- UDP-N-acetyl-D-glucosamine <=> UDP-N-acetyl-D-galactosamine in the cytosol. UDP-N-acetylglucosamine 4-epimerase (EC 5.1.3.2, 5.1.3.7), encoded by k141_23_40 or k141_63_3.
Subsystem: Aminosugar metabolism

- Undecaprenyl-diphospho-N-acetylmuramoyl-L-alanyl-gamma-D-glutamyl-L-lysyl-D-alanyl-D-alanine + UDP-N-acetyl-D-glucosamine => H+ + Undecaprenyl-diphospho-N-acetylmuramoyl-(N-acetylglucosamine)-L-alanyl-gamma-D-glutamyl-L-lysyl-D-alanyl-D-alanine + UDP in the cytosol. UDP-N-acetylglucosamine-N-acetylmuramyl-(pentapeptide)pyrophosphoryl-undecaprenol N-acetylglucosamine transferase (EC 2.4.1.227), encoded by k141_51_33.
Subsystem: Peptidoglycan Metabolism